thiazole biosynthesis II (aerobic bacteria) in Escherichia albertii
Subsystem of Escherichia_albertii_Metacyc (JunGeng/Microbiota-D3), a genome-scale metabolic model of Escherichia albertii. It holds 4 reactions and 5 genes.

1. cysteine desulfurase;L-cysteine:[protein cysteine] sulfurtransferase
   L-cysteine + -Cys- => L-alanine + C15812  (system)
   Genes: iscS

2. 1-deoxy-D-xylulose-5-phosphate synthase;1-deoxy-D-xylulose 5-phosphate synthase;1-deoxyxylulose-5-phosphate synthase, EC 2.2.1.7
   D-glyceraldehyde 3-phosphate + H+ + pyruvate => CO2 + 1-deoxy-D-xylulose 5-phosphate  (system)
   Genes: WP_044709988.1 or WP_113622891.1

3. thiazole synthase;1-deoxy-D-xylulose 5-phosphate:thiol sulfurtransferase, EC 2.8.1.10
   2-iminoacetate + 1-deoxy-D-xylulose 5-phosphate + C-terminal Gly-NH-CH(2)-C(O)SH residue => 2-[(2R,5Z)-2-carboxy-4-methylthiazol-5(2H)-ylidene]ethyl phosphate + C-terminal Gly-Gly residue + 2 H2O  (system)
   Genes: WP_059240011.1
   Evidence: PMID 14567704

4. [sulfur-carrier protein ThiS] adenylyltransferase;ThiS adenylyltransferase, EC 2.7.7.73
   ATP + H+ + C-terminal Gly-Gly residue => Adenylated-ThiS-Proteins + diphosphate  (system)
   Genes: WP_044709348.1